One subsystem of iRJ1321_auto (svooss/iSO1949_N_oceanica-GEM), a genome-scale metabolic model of an organism or community that the file does not name: 3 reactions and 20 genes.

reaction | equation | compartment | EC | gene rule | PMID
enoyl-CoA hydratase (C10:0) | H2O + (2E)-Decenoyl-CoA => (S)-Hydroxydecanoyl-CoA | mitochondrion | 4.2.1.17 | Naga_100006g32 or Naga_100006g36 or Naga_100001g38 or Naga_100268g10 or Naga_100196g7 or Naga_100113g7 or Naga_100034g21 or Naga_100220g12 or Naga_100466g3 | -
3-hydroxyacyl-CoA dehydrogenase (C10:0) | NAD+ + (S)-Hydroxydecanoyl-CoA => H+ + Reduced nicotinamide adenine dinucleotide + 3-Oxodecanoyl-CoA | mitochondrion | 1.1.1.35 | Naga_100268g10 or Naga_100078g17 or Naga_100116g18 or Naga_100713g1 or Naga_100466g3 | -
acetyl-CoA C-acyltransferase (C10:0) | CoA + 3-Oxodecanoyl-CoA => Acetyl coenzyme A + Octanoyl-CoA | mitochondrion | 2.3.1.16 | Naga_100022g39 or Naga_100076g17 or Naga_101811g1 or Naga_102303g1 or Naga_102381g1 or Naga_102524g1 or Naga_102909g1 or Naga_103117g1 or Naga_100466g3 | -

Subsystem: Lipid metabolism: Fatty acid elongation in mitochondria